Transport in Ligilactobacillus salivarius
Subsystem of Lactobacillus salivarius strain KLW008 (Tjmoutinho/Lactobacillus), a genome-scale metabolic model of Ligilactobacillus salivarius. It holds 92 reactions and 64 genes.
The model file names no subsystems; reactions are grouped by the subsystem or pathway that their identifiers have in BiGG, VMH, KEGG or MetaCyc, so a group may be only a fragment of its pathway.

1. hydrogenase (ubiquinone-8: 2 protons), EC 1.18.99.1
   2 H+ [cytosol] + H2 [cytosol] + Ubiquinone-8 [cytosol] → 2 H+ [extracellular] + Ubiquinol-8 [cytosol]
   Genes: 1624__SBML_DOTbSBML_DOT__peg_._1660

2. L-methionine R-oxide transport via ABC system
   H2O [cytosol] + ATP [cytosol] + L-methionine R-oxide [extracellular] → ADP [cytosol] + Phosphate [cytosol] + H+ [cytosol] + L-methionine R-oxide [cytosol]
   Genes: (1624__SBML_DOTbSBML_DOT__peg_._1116 or 1624__SBML_DOTbSBML_DOT__peg_._1128) and (1624__SBML_DOTbSBML_DOT__peg_._1118 or 1624__SBML_DOTbSBML_DOT__peg_._1127)

3. Lead (Pb+2) ABC transporter
   H2O [cytosol] + ATP [cytosol] + Pb [cytosol] → ADP [cytosol] + Phosphate [cytosol] + H+ [cytosol] + Pb [extracellular]
   Genes: 1624__SBML_DOTbSBML_DOT__peg_._1148 or 1624__SBML_DOTbSBML_DOT__peg_._788

4. glycine transport in/out via proton symport, EC 2.A.3.1.-
   Glycine [extracellular] + H+ [extracellular] ⇌ Glycine [cytosol] + H+ [cytosol]
   Genes: 1624__SBML_DOTbSBML_DOT__peg_._747

5. oligopeptide-transporting ATPase, EC 3.6.3.23, 3.A.1.5.-
   H2O [cytosol] + ATP [cytosol] + L-alanylglycine [extracellular] → ADP [cytosol] + Phosphate [cytosol] + H+ [cytosol] + L-alanylglycine [cytosol]
   Genes: 1624__SBML_DOTbSBML_DOT__peg_._1308 or 1624__SBML_DOTbSBML_DOT__peg_._1310 or 1624__SBML_DOTbSBML_DOT__peg_._1309 or (1624__SBML_DOTbSBML_DOT__peg_._1312 or 1624__SBML_DOTbSBML_DOT__peg_._132 or 1624__SBML_DOTbSBML_DOT__peg_._1416 or 1624__SBML_DOTbSBML_DOT__peg_._1709)

6. Dipeptide transport via ABC system (ala-thr), EC 3.A.1.5.-
   H2O [cytosol] + ATP [cytosol] + ala-L-Thr-L [extracellular] → ADP [cytosol] + Phosphate [cytosol] + H+ [cytosol] + ala-L-Thr-L [cytosol]
   Genes: 1624__SBML_DOTbSBML_DOT__peg_._1308 or 1624__SBML_DOTbSBML_DOT__peg_._1310 or 1624__SBML_DOTbSBML_DOT__peg_._1309 or (1624__SBML_DOTbSBML_DOT__peg_._1312 or 1624__SBML_DOTbSBML_DOT__peg_._132 or 1624__SBML_DOTbSBML_DOT__peg_._1416 or 1624__SBML_DOTbSBML_DOT__peg_._1709)

7. Dipeptide transport via ABC system (ala-glu), EC 3.A.1.5.-
   H2O [cytosol] + ATP [cytosol] + ala-L-glu-L [extracellular] → ADP [cytosol] + Phosphate [cytosol] + H+ [cytosol] + ala-L-glu-L [cytosol]
   Genes: 1624__SBML_DOTbSBML_DOT__peg_._1308 or 1624__SBML_DOTbSBML_DOT__peg_._1310 or 1624__SBML_DOTbSBML_DOT__peg_._1309 or (1624__SBML_DOTbSBML_DOT__peg_._1312 or 1624__SBML_DOTbSBML_DOT__peg_._132 or 1624__SBML_DOTbSBML_DOT__peg_._1416 or 1624__SBML_DOTbSBML_DOT__peg_._1709)

8. salicin transport via PEP:Pyr PTS
   Phosphoenolpyruvate [cytosol] + Salicin [extracellular] ⇌ Pyruvate [cytosol] + Salicin-6P [cytosol]
   Genes: (1624__SBML_DOTbSBML_DOT__peg_._2081 or 1624__SBML_DOTbSBML_DOT__peg_._792) and (1624__SBML_DOTbSBML_DOT__peg_._2081 or 1624__SBML_DOTbSBML_DOT__peg_._792) and (1624__SBML_DOTbSBML_DOT__peg_._2081 or 1624__SBML_DOTbSBML_DOT__peg_._792) and 1624__SBML_DOTbSBML_DOT__peg_._2004

9. D-glucosamine transport via PEP:Pyr PTS
   Phosphoenolpyruvate [cytosol] + GLUM [extracellular] ⇌ Pyruvate [cytosol] + D-Glucosamine phosphate [cytosol]
   Genes: 1624__SBML_DOTbSBML_DOT__peg_._2004

10. D-fructose transport via PEP:Pyr PTS
   Phosphoenolpyruvate [cytosol] + D-Fructose [extracellular] ⇌ Pyruvate [cytosol] + D-fructose-1-phosphate [cytosol]
   Genes: 1624__SBML_DOTbSBML_DOT__peg_._1144 and 1624__SBML_DOTbSBML_DOT__peg_._1144 and 1624__SBML_DOTbSBML_DOT__peg_._1144 and 1624__SBML_DOTbSBML_DOT__peg_._2004

11. mannitol transport via PEP:Pyr PTS
   Phosphoenolpyruvate [cytosol] + D-Mannitol [extracellular] ⇌ Pyruvate [cytosol] + D-mannitol-1-phosphate [cytosol]
   Genes: 1624__SBML_DOTbSBML_DOT__peg_._1675 and 1624__SBML_DOTbSBML_DOT__peg_._1676 and 1624__SBML_DOTbSBML_DOT__peg_._1676 and 1624__SBML_DOTbSBML_DOT__peg_._2004

12. maltose transport via PEP:Pyr PTS
   Phosphoenolpyruvate [cytosol] + Maltose [extracellular] ⇌ Pyruvate [cytosol] + maltose-6-phosphate [cytosol]
   Genes: 1624__SBML_DOTbSBML_DOT__peg_._2004

13. sucrose transport via PEP:Pyr PTS
   Phosphoenolpyruvate [cytosol] + Sucrose [extracellular] ⇌ Pyruvate [cytosol] + 6-Phosphosucrose [cytosol]
   Genes: 1624__SBML_DOTbSBML_DOT__peg_._1058 and 1624__SBML_DOTbSBML_DOT__peg_._1058 and 1624__SBML_DOTbSBML_DOT__peg_._2004

14. Galactitol transport via PEP:Pyr PTS
   Phosphoenolpyruvate [cytosol] + Dulcose [extracellular] ⇌ Pyruvate [cytosol] + Galactitol 1-phosphate [cytosol]
   Genes: (1624__SBML_DOTbSBML_DOT__peg_._148 or 1624__SBML_DOTbSBML_DOT__peg_._2145) and 1624__SBML_DOTbSBML_DOT__peg_._2004

15. N-Acetyl-D-glucosamine transport via PEP:Pyr PTS
   Phosphoenolpyruvate [cytosol] + N-Acetyl-D-glucosamine [extracellular] ⇌ Pyruvate [cytosol] + N-Acetyl-D-glucosamine 6-phosphate [cytosol]
   Genes: 1624__SBML_DOTbSBML_DOT__peg_._2004

16. arbutin transport via PEP:Pyr PTS
   Phosphoenolpyruvate [cytosol] + Ursin [extracellular] ⇌ Pyruvate [cytosol] + Arbutin-6P [cytosol]
   Genes: (1624__SBML_DOTbSBML_DOT__peg_._2081 or 1624__SBML_DOTbSBML_DOT__peg_._792) and (1624__SBML_DOTbSBML_DOT__peg_._2081 or 1624__SBML_DOTbSBML_DOT__peg_._792) and (1624__SBML_DOTbSBML_DOT__peg_._2081 or 1624__SBML_DOTbSBML_DOT__peg_._792) and 1624__SBML_DOTbSBML_DOT__peg_._2004

17. D-sorbitol transport via PEP:Pyr PTS
   Phosphoenolpyruvate [cytosol] + Sorbitol [extracellular] ⇌ Pyruvate [cytosol] + Sorbitol 6-phosphate [cytosol]
   Genes: (1624__SBML_DOTbSBML_DOT__peg_._1187 or 1624__SBML_DOTbSBML_DOT__peg_._2187) and 1624__SBML_DOTbSBML_DOT__peg_._1189 and 1624__SBML_DOTbSBML_DOT__peg_._2004

18. D-mannose transport via PEP:Pyr PTS
   Phosphoenolpyruvate [cytosol] + D-Mannose [extracellular] ⇌ Pyruvate [cytosol] + D-mannose-6-phosphate [cytosol]
   Genes: (1624__SBML_DOTbSBML_DOT__peg_._1083 or 1624__SBML_DOTbSBML_DOT__peg_._1439 or 1624__SBML_DOTbSBML_DOT__peg_._1575) or ((1624__SBML_DOTbSBML_DOT__peg_._1081 or 1624__SBML_DOTbSBML_DOT__peg_._1573) and (1624__SBML_DOTbSBML_DOT__peg_._1081 or 1624__SBML_DOTbSBML_DOT__peg_._1573) and (1624__SBML_DOTbSBML_DOT__peg_._1082 or 1624__SBML_DOTbSBML_DOT__peg_._1438 or 1624__SBML_DOTbSBML_DOT__peg_._1574) and 1624__SBML_DOTbSBML_DOT__peg_._2004)

19. D-glucose transport via PEP:Pyr PTS
   D-Glucose [extracellular] + Phosphoenolpyruvate [cytosol] ⇌ Pyruvate [cytosol] + D-glucose-6-phosphate [cytosol]
   Genes: 1624__SBML_DOTbSBML_DOT__peg_._2004

20. trehalose transport via PEP:Pyr PTS
   Phosphoenolpyruvate [cytosol] + TRHL [extracellular] ⇌ Pyruvate [cytosol] + Trehalose 6-phosphate [cytosol]
   Genes: 1624__SBML_DOTbSBML_DOT__peg_._1329 and 1624__SBML_DOTbSBML_DOT__peg_._1329 and 1624__SBML_DOTbSBML_DOT__peg_._2004

21. cellobiose transport via PEP:Pyr PTS
   Phosphoenolpyruvate [cytosol] + CELB [extracellular] ⇌ Pyruvate [cytosol] + cellobiose 6-phoshate [cytosol]
   Genes: 1624__SBML_DOTbSBML_DOT__peg_._1775

22. Cadmium-translocating P-type ATPase, EC 3.6.3.3, 3.6.3.46, 3.A.3.-.-
   H2O [cytosol] + ATP [cytosol] + Cd2+ [cytosol] → ADP [cytosol] + Phosphate [cytosol] + H+ [cytosol] + Cd2+ [extracellular]
   Genes: 1624__SBML_DOTbSBML_DOT__peg_._1148 or 1624__SBML_DOTbSBML_DOT__peg_._788

23. H2Ot5
   H2O [cytosol] → H2O [extracellular]

24. Na+/glutamate symport
   L-Glutamate [extracellular] + Na+ [extracellular] ⇌ L-Glutamate [cytosol] + Na+ [cytosol]
   Genes: 1624__SBML_DOTbSBML_DOT__peg_._2190

25. glycerol-3-phosphate transport in via proton symport
   H+ [extracellular] + Glycerol-3-phosphate [extracellular] ⇌ H+ [cytosol] + Glycerol-3-phosphate [cytosol]
   Genes: 1624__SBML_DOTbSBML_DOT__peg_._2013

26. oligopeptide-transporting ATPase, EC 3.6.3.23, 3.A.1.5.-
   H2O [cytosol] + ATP [cytosol] + Cys-Gly [extracellular] → ADP [cytosol] + Phosphate [cytosol] + H+ [cytosol] + Cys-Gly [cytosol]
   Genes: 1624__SBML_DOTbSBML_DOT__peg_._1308 or 1624__SBML_DOTbSBML_DOT__peg_._1310 or 1624__SBML_DOTbSBML_DOT__peg_._1309 or (1624__SBML_DOTbSBML_DOT__peg_._1312 or 1624__SBML_DOTbSBML_DOT__peg_._132 or 1624__SBML_DOTbSBML_DOT__peg_._1416 or 1624__SBML_DOTbSBML_DOT__peg_._1709)

27. D-gluconate transport via proton symport, reversible
   H+ [extracellular] + GLCN [extracellular] ⇌ H+ [cytosol] + GLCN [cytosol]
   Genes: 1624__SBML_DOTbSBML_DOT__peg_._315

28. Ammonia transport via diffusion
   NH3 [extracellular] ⇌ NH3 [cytosol]
   Genes: 1624__SBML_DOTbSBML_DOT__peg_._1298

29. oligopeptide-transporting ATPase, EC 3.6.3.23, 3.A.1.5.-
   H2O [cytosol] + ATP [cytosol] + Gly-Met [extracellular] → ADP [cytosol] + Phosphate [cytosol] + H+ [cytosol] + Gly-Met [cytosol]
   Genes: 1624__SBML_DOTbSBML_DOT__peg_._1308 or 1624__SBML_DOTbSBML_DOT__peg_._1310 or 1624__SBML_DOTbSBML_DOT__peg_._1309 or (1624__SBML_DOTbSBML_DOT__peg_._1312 or 1624__SBML_DOTbSBML_DOT__peg_._132 or 1624__SBML_DOTbSBML_DOT__peg_._1416 or 1624__SBML_DOTbSBML_DOT__peg_._1709)

30. phosphate-transporting ATPase, EC 3.6.3.27, 3.A.1.7.-, 7.3.2.1
   H2O [cytosol] + ATP [cytosol] + Phosphate [extracellular] ⇌ ADP [cytosol] + 2 Phosphate [cytosol] + H+ [cytosol]
   Genes: (1624__SBML_DOTbSBML_DOT__peg_._882 or 1624__SBML_DOTbSBML_DOT__peg_._883) and 1624__SBML_DOTbSBML_DOT__peg_._879 and 1624__SBML_DOTbSBML_DOT__peg_._880 and 1624__SBML_DOTbSBML_DOT__peg_._881

31. nonpolar-amino-acid-transporting ATPase, EC 3.6.3.22
   H2O [cytosol] + ATP [cytosol] + L-Methionine [extracellular] → ADP [cytosol] + Phosphate [cytosol] + L-Methionine [cytosol] + H+ [cytosol]
   Genes: (1624__SBML_DOTbSBML_DOT__peg_._1116 or 1624__SBML_DOTbSBML_DOT__peg_._1128) and (1624__SBML_DOTbSBML_DOT__peg_._1118 or 1624__SBML_DOTbSBML_DOT__peg_._1127)

32. cytochrome oxidase bo3 (ubiquinol-8: 2.5 protons)
   0.5 O2 [cytosol] + 2.5 H+ [cytosol] + Ubiquinol-8 [cytosol] → H2O [cytosol] + 2.5 H+ [extracellular] + Ubiquinone-8 [cytosol]
   Genes: 1624__SBML_DOTbSBML_DOT__peg_._1659 and 1624__SBML_DOTbSBML_DOT__peg_._1660

33. zinc transport via ABC system, EC 3.A.1.15.-, 7.2.2.s
   H2O [cytosol] + ATP [cytosol] + Zn2+ [extracellular] → ADP [cytosol] + Phosphate [cytosol] + Zn2+ [cytosol] + H+ [cytosol]
   Genes: 1624__SBML_DOTbSBML_DOT__peg_._96

34. oligopeptide-transporting ATPase, EC 3.6.3.23, 3.A.1.5.-
   H2O [cytosol] + ATP [cytosol] + ala-L-asp-L [extracellular] → ADP [cytosol] + Phosphate [cytosol] + H+ [cytosol] + ala-L-asp-L [cytosol]
   Genes: 1624__SBML_DOTbSBML_DOT__peg_._1308 or 1624__SBML_DOTbSBML_DOT__peg_._1310 or 1624__SBML_DOTbSBML_DOT__peg_._1309 or (1624__SBML_DOTbSBML_DOT__peg_._1312 or 1624__SBML_DOTbSBML_DOT__peg_._132 or 1624__SBML_DOTbSBML_DOT__peg_._1416 or 1624__SBML_DOTbSBML_DOT__peg_._1709)

35. NADH dehydrogenase (demethylmenaquinone-8 & 2.8 protons), EC 1.6.5.3
   NADH [cytosol] + 3.8 H+ [cytosol] + 2-Demethylmenaquinone 8 [cytosol] ⇌ NAD [cytosol] + 2.8 H+ [extracellular] + 2-Demethylmenaquinol 8 [cytosol]
   Genes: 1624__SBML_DOTbSBML_DOT__peg_._2083

36. Gly-Phe ABC transporters, EC 3.A.1.5.-
   H2O [cytosol] + ATP [cytosol] + Gly-Phe [extracellular] → ADP [cytosol] + Phosphate [cytosol] + H+ [cytosol] + Gly-Phe [cytosol]
   Genes: 1624__SBML_DOTbSBML_DOT__peg_._1308 or 1624__SBML_DOTbSBML_DOT__peg_._1310 or 1624__SBML_DOTbSBML_DOT__peg_._1309 or (1624__SBML_DOTbSBML_DOT__peg_._1312 or 1624__SBML_DOTbSBML_DOT__peg_._132 or 1624__SBML_DOTbSBML_DOT__peg_._1416 or 1624__SBML_DOTbSBML_DOT__peg_._1709)

37. D-serine transport via proton symport, EC 2.A.3.1.-
   H+ [extracellular] + D-Serine [extracellular] ⇌ H+ [cytosol] + D-Serine [cytosol]
   Genes: 1624__SBML_DOTbSBML_DOT__peg_._747

38. SERt2, EC 2.A.42.-.-
   L-Serine [extracellular] + H+ [extracellular] ⇌ L-Serine [cytosol] + H+ [cytosol]
   Genes: 1624__SBML_DOTbSBML_DOT__peg_._747

39. D-methionine transport via ABC system, EC 7.4.2.j
   H2O [cytosol] + ATP [cytosol] + D-Methionine [extracellular] → ADP [cytosol] + Phosphate [cytosol] + H+ [cytosol] + D-Methionine [cytosol]
   Genes: (1624__SBML_DOTbSBML_DOT__peg_._1116 or 1624__SBML_DOTbSBML_DOT__peg_._1128) and (1624__SBML_DOTbSBML_DOT__peg_._1118 or 1624__SBML_DOTbSBML_DOT__peg_._1127)

40. Gly-Cys ABC transporters, EC 3.A.1.5.-
   H2O [cytosol] + ATP [cytosol] + Gly-Cys [extracellular] → ADP [cytosol] + Phosphate [cytosol] + H+ [cytosol] + Gly-Cys [cytosol]
   Genes: 1624__SBML_DOTbSBML_DOT__peg_._1308 or 1624__SBML_DOTbSBML_DOT__peg_._1310 or 1624__SBML_DOTbSBML_DOT__peg_._1309 or (1624__SBML_DOTbSBML_DOT__peg_._1312 or 1624__SBML_DOTbSBML_DOT__peg_._132 or 1624__SBML_DOTbSBML_DOT__peg_._1416 or 1624__SBML_DOTbSBML_DOT__peg_._1709)

41. Xanthine ion-coupled transport, EC 2.A.40.-.-
   H+ [extracellular] + XAN [extracellular] ⇌ H+ [cytosol] + XAN [cytosol]
   Genes: 1624__SBML_DOTbSBML_DOT__peg_._29

42. NADH dehydrogenase (ubiquinone-8 & 3.5 protons), EC 1.6.5.3
   NADH [cytosol] + 4.5 H+ [cytosol] + Ubiquinone-8 [cytosol] ⇌ NAD [cytosol] + 3.5 H+ [extracellular] + Ubiquinol-8 [cytosol]
   Genes: 1624__SBML_DOTbSBML_DOT__peg_._2083

43. oligopeptide-transporting ATPase, EC 3.6.3.23, 3.A.1.5.-
   H2O [cytosol] + ATP [cytosol] + Gly-Gln [extracellular] → ADP [cytosol] + Phosphate [cytosol] + H+ [cytosol] + Gly-Gln [cytosol]
   Genes: 1624__SBML_DOTbSBML_DOT__peg_._1308 or 1624__SBML_DOTbSBML_DOT__peg_._1310 or 1624__SBML_DOTbSBML_DOT__peg_._1309 or (1624__SBML_DOTbSBML_DOT__peg_._1312 or 1624__SBML_DOTbSBML_DOT__peg_._132 or 1624__SBML_DOTbSBML_DOT__peg_._1416 or 1624__SBML_DOTbSBML_DOT__peg_._1709)

44. riboflavin transport in via proton symport
   H+ [extracellular] + Riboflavin [extracellular] ⇌ H+ [cytosol] + Riboflavin [cytosol]
   Genes: 1624__SBML_DOTbSBML_DOT__peg_._1745

45. D-alanine transport via proton symport, EC 2.A.3.1.-
   H+ [extracellular] + D-Alanine [extracellular] ⇌ H+ [cytosol] + D-Alanine [cytosol]
   Genes: 1624__SBML_DOTbSBML_DOT__peg_._747 or 1624__SBML_DOTbSBML_DOT__peg_._747

46. Na+/malate symporter
   L-Malate [extracellular] + Na+ [extracellular] ⇌ L-Malate [cytosol] + Na+ [cytosol]
   Genes: 1624__SBML_DOTbSBML_DOT__peg_._1514

47. Maltose permease MAL31, EC 2.A.56.-.-
   H+ [extracellular] + L-Malate [extracellular] ⇌ H+ [cytosol] + L-Malate [cytosol]
   Genes: 1624__SBML_DOTbSBML_DOT__peg_._1514

48. L-lysine reversible transport via proton symport
   L-Lysine [extracellular] + H+ [extracellular] ⇌ L-Lysine [cytosol] + H+ [cytosol]
   Genes: 1624__SBML_DOTbSBML_DOT__peg_._1685

49. Gly-Try ABC transporters, EC 3.A.1.5.-
   H2O [cytosol] + ATP [cytosol] + Gly-Tyr [extracellular] → ADP [cytosol] + Phosphate [cytosol] + H+ [cytosol] + Gly-Tyr [cytosol]
   Genes: 1624__SBML_DOTbSBML_DOT__peg_._1308 or 1624__SBML_DOTbSBML_DOT__peg_._1310 or 1624__SBML_DOTbSBML_DOT__peg_._1309 or (1624__SBML_DOTbSBML_DOT__peg_._1312 or 1624__SBML_DOTbSBML_DOT__peg_._132 or 1624__SBML_DOTbSBML_DOT__peg_._1416 or 1624__SBML_DOTbSBML_DOT__peg_._1709)

50. ATP phosphohydrolase (ferric-ion-transporting), EC 3.6.3.30, 7.2.2.e
   H2O [cytosol] + ATP [cytosol] + fe3 [extracellular] → ADP [cytosol] + Phosphate [cytosol] + H+ [cytosol] + fe3 [cytosol]

51. Proton sodium antiport
   H+ [cytosol] + Na+ [extracellular] ⇌ H+ [extracellular] + Na+ [cytosol]
   Genes: 1624__SBML_DOTbSBML_DOT__peg_._1500 or 1624__SBML_DOTbSBML_DOT__peg_._1996 or (1624__SBML_DOTbSBML_DOT__peg_._1751 and 1624__SBML_DOTbSBML_DOT__peg_._1996)

52. manganese transport in via proton symport, EC 2.A.55.-.-
   Mn2+ [extracellular] + H+ [extracellular] → Mn2+ [cytosol] + H+ [cytosol]
   Genes: 1624__SBML_DOTbSBML_DOT__peg_._1787

53. cobalt transport in/out via permease (no H+)
   Co2+ [cytosol] ⇌ Co2+ [extracellular]
   Genes: 1624__SBML_DOTbSBML_DOT__peg_._1391

54. L-methionine S-oxide transport via ABC system
   H2O [cytosol] + ATP [cytosol] + L-Methionine S-oxide [extracellular] → ADP [cytosol] + Phosphate [cytosol] + H+ [cytosol] + L-Methionine S-oxide [cytosol]
   Genes: (1624__SBML_DOTbSBML_DOT__peg_._1116 or 1624__SBML_DOTbSBML_DOT__peg_._1128) and (1624__SBML_DOTbSBML_DOT__peg_._1118 or 1624__SBML_DOTbSBML_DOT__peg_._1127)

55. Transport of a-ketoglutarate, extracellular, EC 2.A.1.6.-
   2-Oxoglutarate [extracellular] + H+ [extracellular] ⇌ 2-Oxoglutarate [cytosol] + H+ [cytosol]
   Genes: 1624__SBML_DOTbSBML_DOT__peg_._1514

56. Mercury (Hg+2) ABC transporter
   H2O [cytosol] + ATP [cytosol] + Hg2+ [cytosol] → ADP [cytosol] + Phosphate [cytosol] + H+ [cytosol] + Hg2+ [extracellular]
   Genes: 1624__SBML_DOTbSBML_DOT__peg_._1148 or 1624__SBML_DOTbSBML_DOT__peg_._788

57. oligopeptide-transporting ATPase, EC 3.6.3.23, 3.A.1.5.-
   H2O [cytosol] + ATP [cytosol] + Ala-Leu [extracellular] → ADP [cytosol] + Phosphate [cytosol] + H+ [cytosol] + Ala-Leu [cytosol]
   Genes: 1624__SBML_DOTbSBML_DOT__peg_._1308 or 1624__SBML_DOTbSBML_DOT__peg_._1310 or 1624__SBML_DOTbSBML_DOT__peg_._1309 or (1624__SBML_DOTbSBML_DOT__peg_._1312 or 1624__SBML_DOTbSBML_DOT__peg_._132 or 1624__SBML_DOTbSBML_DOT__peg_._1416 or 1624__SBML_DOTbSBML_DOT__peg_._1709)

58. oligopeptide-transporting ATPase, EC 3.6.3.23
   H2O [cytosol] + ATP [cytosol] + gly-asp-L [extracellular] → ADP [cytosol] + Phosphate [cytosol] + H+ [cytosol] + gly-asp-L [cytosol]
   Genes: 1624__SBML_DOTbSBML_DOT__peg_._1308 or 1624__SBML_DOTbSBML_DOT__peg_._1310 or 1624__SBML_DOTbSBML_DOT__peg_._1309 or (1624__SBML_DOTbSBML_DOT__peg_._1312 or 1624__SBML_DOTbSBML_DOT__peg_._132 or 1624__SBML_DOTbSBML_DOT__peg_._1416 or 1624__SBML_DOTbSBML_DOT__peg_._1709)

59. Hypoxanthine ion-coupled transport
   H+ [extracellular] + HYXN [extracellular] ⇌ H+ [cytosol] + HYXN [cytosol]
   Genes: 1624__SBML_DOTbSBML_DOT__peg_._1823

60. Dipeptide transport via ABC system (gly-pro-L), EC 3.A.1.5.-
   H2O [cytosol] + ATP [cytosol] + gly-pro-L [extracellular] → ADP [cytosol] + Phosphate [cytosol] + H+ [cytosol] + gly-pro-L [cytosol]
   Genes: 1624__SBML_DOTbSBML_DOT__peg_._1308 or 1624__SBML_DOTbSBML_DOT__peg_._1310 or 1624__SBML_DOTbSBML_DOT__peg_._1309 or (1624__SBML_DOTbSBML_DOT__peg_._1312 or 1624__SBML_DOTbSBML_DOT__peg_._132 or 1624__SBML_DOTbSBML_DOT__peg_._1416 or 1624__SBML_DOTbSBML_DOT__peg_._1709)

61. Gly-Leu ABC transporters, EC 3.A.1.5.-
   H2O [cytosol] + ATP [cytosol] + Gly-Leu [extracellular] → ADP [cytosol] + Phosphate [cytosol] + H+ [cytosol] + Gly-Leu [cytosol]
   Genes: 1624__SBML_DOTbSBML_DOT__peg_._1308 or 1624__SBML_DOTbSBML_DOT__peg_._1310 or 1624__SBML_DOTbSBML_DOT__peg_._1309 or (1624__SBML_DOTbSBML_DOT__peg_._1312 or 1624__SBML_DOTbSBML_DOT__peg_._132 or 1624__SBML_DOTbSBML_DOT__peg_._1416 or 1624__SBML_DOTbSBML_DOT__peg_._1709)

62. Biotin ABC transporter
   H2O [cytosol] + ATP [cytosol] + BIOT [extracellular] → ADP [cytosol] + Phosphate [cytosol] + H+ [cytosol] + BIOT [cytosol]
   Genes: 1624__SBML_DOTbSBML_DOT__peg_._1066

63. O2 transport via diffusion
   O2 [extracellular] ⇌ O2 [cytosol]

64. Dipeptide transport via ABC system (gly-glu)
   H2O [cytosol] + ATP [cytosol] + gly-glu-L [extracellular] → ADP [cytosol] + Phosphate [cytosol] + H+ [cytosol] + gly-glu-L [cytosol]
   Genes: 1624__SBML_DOTbSBML_DOT__peg_._1308 or 1624__SBML_DOTbSBML_DOT__peg_._1310 or 1624__SBML_DOTbSBML_DOT__peg_._1309 or (1624__SBML_DOTbSBML_DOT__peg_._1312 or 1624__SBML_DOTbSBML_DOT__peg_._132 or 1624__SBML_DOTbSBML_DOT__peg_._1416 or 1624__SBML_DOTbSBML_DOT__peg_._1709)

65. oligopeptide-transporting ATPase, EC 3.6.3.23, 3.A.1.5.-
   H2O [cytosol] + ATP [cytosol] + Ala-Gln [extracellular] → ADP [cytosol] + Phosphate [cytosol] + H+ [cytosol] + Ala-Gln [cytosol]
   Genes: 1624__SBML_DOTbSBML_DOT__peg_._1308 or 1624__SBML_DOTbSBML_DOT__peg_._1310 or 1624__SBML_DOTbSBML_DOT__peg_._1309 or (1624__SBML_DOTbSBML_DOT__peg_._1312 or 1624__SBML_DOTbSBML_DOT__peg_._132 or 1624__SBML_DOTbSBML_DOT__peg_._1416 or 1624__SBML_DOTbSBML_DOT__peg_._1709)

66. Uracil permease, EC 2.A.40.-.-
   H+ [extracellular] + Uracil [extracellular] ⇌ H+ [cytosol] + Uracil [cytosol]
   Genes: 1624__SBML_DOTbSBML_DOT__peg_._1363

67. Dipeptide transport via ABC system (met-ala), EC 3.A.1.5.-
   H2O [cytosol] + ATP [cytosol] + met-L-ala-L [extracellular] → ADP [cytosol] + Phosphate [cytosol] + H+ [cytosol] + met-L-ala-L [cytosol]
   Genes: 1624__SBML_DOTbSBML_DOT__peg_._1308 or 1624__SBML_DOTbSBML_DOT__peg_._1310 or 1624__SBML_DOTbSBML_DOT__peg_._1309 or (1624__SBML_DOTbSBML_DOT__peg_._1312 or 1624__SBML_DOTbSBML_DOT__peg_._132 or 1624__SBML_DOTbSBML_DOT__peg_._1416 or 1624__SBML_DOTbSBML_DOT__peg_._1709)

68. Dipeptide transport via ABC system (gly-asn), EC 3.A.1.5.-
   H2O [cytosol] + ATP [cytosol] + gly-asn-L [extracellular] → ADP [cytosol] + Phosphate [cytosol] + H+ [cytosol] + gly-asn-L [cytosol]
   Genes: 1624__SBML_DOTbSBML_DOT__peg_._1308 or 1624__SBML_DOTbSBML_DOT__peg_._1310 or 1624__SBML_DOTbSBML_DOT__peg_._1309 or (1624__SBML_DOTbSBML_DOT__peg_._1312 or 1624__SBML_DOTbSBML_DOT__peg_._132 or 1624__SBML_DOTbSBML_DOT__peg_._1416 or 1624__SBML_DOTbSBML_DOT__peg_._1709)

69. Potassium uptake, EC 1.A.1.-.-
   K+ [extracellular] ⇌ K+ [cytosol]
   Genes: 1624__SBML_DOTbSBML_DOT__peg_._1036

70. oligopeptide-transporting ATPase, EC 3.6.3.23, 3.A.1.5.-
   H2O [cytosol] + ATP [cytosol] + Ala-His [extracellular] → ADP [cytosol] + Phosphate [cytosol] + H+ [cytosol] + Ala-His [cytosol]
   Genes: 1624__SBML_DOTbSBML_DOT__peg_._1308 or 1624__SBML_DOTbSBML_DOT__peg_._1310 or 1624__SBML_DOTbSBML_DOT__peg_._1309 or (1624__SBML_DOTbSBML_DOT__peg_._1312 or 1624__SBML_DOTbSBML_DOT__peg_._132 or 1624__SBML_DOTbSBML_DOT__peg_._1416 or 1624__SBML_DOTbSBML_DOT__peg_._1709)

71. CO2 transporter via diffusion
   CO2 [extracellular] ⇌ CO2 [cytosol]

72. sulfate transport in via proton symport, EC 2.A.53.-.-
   Sulfate [extracellular] + H+ [extracellular] → Sulfate [cytosol] + H+ [cytosol]

73. folate transport via proton simport
   H+ [extracellular] + Folate [extracellular] → H+ [cytosol] + Folate [cytosol]

74. calcium transport in/out via proton antiporter, EC 2.A.19.-.-
   Ca2+ [extracellular] + H+ [cytosol] → Ca2+ [cytosol] + H+ [extracellular]

75. chlorideion transport out via diffusion
   Cl- [extracellular] → Cl- [cytosol]

76. Pantothenate sodium symporter
   PAN [extracellular] + Na+ [extracellular] → PAN [cytosol] + Na+ [cytosol]

77. spermidine transport via ABC system, EC 3.6.3.31
   H2O [cytosol] + ATP [cytosol] + Spermidine [extracellular] → ADP [cytosol] + Phosphate [cytosol] + H+ [cytosol] + Spermidine [cytosol]

78. nonpolar-amino-acid-transporting ATPase, EC 3.6.3.22
   H2O [cytosol] + ATP [cytosol] + L-Isoleucine [extracellular] → ADP [cytosol] + Phosphate [cytosol] + H+ [cytosol] + L-Isoleucine [cytosol]

79. L-tryptophan transport in via proton symport, EC 2.A.3.1.-
   L-Tryptophan [extracellular] + H+ [extracellular] → L-Tryptophan [cytosol] + H+ [cytosol]

80. L-valine transport in via proton symport
   H+ [extracellular] + L-Valine [extracellular] → H+ [cytosol] + L-Valine [cytosol]

81. Octadecanoate transport via proton symport
   H+ [extracellular] + ocdca [extracellular] → H+ [cytosol] + ocdca [cytosol]

82. Thiamine transporter
   H+ [extracellular] + Thiamin [extracellular] → H+ [cytosol] + Thiamin [cytosol]

83. Heme transport via ABC system
   H2O [cytosol] + ATP [cytosol] + Heme [extracellular] → ADP [cytosol] + Phosphate [cytosol] + Heme [cytosol] + H+ [cytosol]

84. Menaquinone transport
   Menaquinone 7 [extracellular] → Menaquinone 7 [cytosol]

85. NMN permease
   Nicotinamide ribonucleotide [extracellular] → Nicotinamide ribonucleotide [cytosol]

86. ATP-dependent permease AUS1
   Lanosterol [extracellular] → Lanosterol [cytosol]

87. Copper transport via ABC system
   H2O [cytosol] + ATP [cytosol] + Cu2+ [extracellular] → ADP [cytosol] + Phosphate [cytosol] + Cu2+ [cytosol] + H+ [cytosol]
   Genes: 1624__SBML_DOTbSBML_DOT__peg_._1148 or 1624__SBML_DOTbSBML_DOT__peg_._1317 or 1624__SBML_DOTbSBML_DOT__peg_._272 or 1624__SBML_DOTbSBML_DOT__peg_._788

88. Copper-transporting ATPase, EC 3.6.3.-, 3.6.3.4, 3.A.3.-.-
   H2O [cytosol] + ATP [cytosol] + Cu2+ [cytosol] → ADP [cytosol] + Phosphate [cytosol] + Cu2+ [extracellular] + H+ [cytosol]
   Genes: 1624__SBML_DOTbSBML_DOT__peg_._1148 or 1624__SBML_DOTbSBML_DOT__peg_._1317 or 1624__SBML_DOTbSBML_DOT__peg_._272 or 1624__SBML_DOTbSBML_DOT__peg_._788

89. NADH dehydrogenase (menaquinone-8 & 2 protons), EC 1.6.5.3
   NADH [cytosol] + 3 H+ [cytosol] + Menaquinone 8 [cytosol] → NAD [cytosol] + 2 H+ [extracellular] + Menaquinol 8 [cytosol]
   Genes: 1624__SBML_DOTbSBML_DOT__peg_._2083

90. cytochrome oxidase bd (menaquinol-8: 2 protons)
   0.5 O2 [cytosol] + 2 H+ [cytosol] + Menaquinol 8 [cytosol] → H2O [cytosol] + 2 H+ [extracellular] + Menaquinone 8 [cytosol]
   Genes: 1624__SBML_DOTbSBML_DOT__peg_._1660 or 1624__SBML_DOTbSBML_DOT__peg_._1659

91. Mg2+-importing ATPase, EC 3.6.3.2, 7.2.2.m
   H2O [cytosol] + ATP [cytosol] + Mg [extracellular] → ADP [cytosol] + Phosphate [cytosol] + H+ [cytosol] + Mg [cytosol]

92. magnesium transport in/out via permease (no H+), EC 1.A.35.-.-
   Mg [cytosol] ⇌ Mg [extracellular]
   Genes: 1624__SBML_DOTbSBML_DOT__peg_._1391